Butanoate metabolism in Lactobacillus delbrueckii subsp. bulgaricus (strain ND02)
Subsystem of Path2Models BMID000000141793, a genome-scale metabolic model of Lactobacillus delbrueckii subsp. bulgaricus (strain ND02). It holds 6 reactions and 7 genes.
The model assigns no subsystems; reactions are grouped by the KEGG pathway of their KEGG reaction, so a group may be only a fragment of its pathway. Arrows are two-way because the pipeline did not curate directions.

1. acetyl-CoA:acetoacetyl-CoA C-acetyltransferase (thioester-hydrolysing, carboxymethyl-forming) (MNXR2982_i), EC 2.3.3.10, 4.1.3.5
   H(+) + CoA + (3S)-3-hydroxy-3-methylglutaryl-CoA(5-) <-> acetoacetyl-CoA(4-) + H2O + acetyl-CoA(4-)  (intracellular)
   Genes: LDBND_0810
   KEGG R01978

2. Acetyl-CoA:acetyl-CoA C-acetyltransferase (MNXR341_i), EC 2.3.1.16, 2.3.1.9
   CoA + acetoacetyl-CoA(4-) <-> 2 acetyl-CoA(4-)  (intracellular)
   Genes: LDBND_0808
   KEGG R00238

3. Succinate-semialdehyde:NAD+ oxidoreductase (MNXR4909_i), EC 1.2.1.16, 1.2.1.24
   2 H(+) + NADH(2-) + succinate(2-) <-> 4-oxobutanoate + H2O + NAD(+)  (intracellular)
   Genes: LDBND_1736
   KEGG R00713

4. butanal:NAD+ oxidoreductase (CoA-acylating) (MNXR5687_i), EC 1.2.1.10, 1.2.1.57
   H(+) + NADH(2-) + butanoyl-CoA <-> butanal + CoA + NAD(+)  (intracellular)
   Genes: LDBND_0837
   KEGG R01172

5. Succinate-semialdehyde:NADP+ oxidoreductase (MNXR4910_i), EC 1.2.1.16, 1.2.1.79
   2 H(+) + succinate(2-) + NADPH <-> 4-oxobutanoate + H2O + NADP(+)  (intracellular)
   Genes: LDBND_1736
   KEGG R00714

6. Succinate:ubiquinone oxidoreductase (MNXR35686_i), EC 1.3.5.1
   succinate(2-) + Ubiquinone <-> Ubiquinol + fumarate(2-)  (intracellular)
   Genes: LDBND_0097 or LDBND_0730 or LDBND_0979
   KEGG R02164